Pentose and glucuronate interconversions in Staphylococcus aureus M1256
Subsystem of AGORA2 Staphylococcus aureus M1256, a genome-scale metabolic model of Staphylococcus aureus M1256, version 2.01. It holds 3 reactions and 3 genes.

1. L-arabinitol:NADP oxidoreductase (ABTOXy), EC 1.1.1.21
   L-arabinitol + NADP+ <-> L-arabinose + H+ + NADPH  (cytosol)
   Genes: WWG_RS15840 or WWG_RS10875

2. L-ribulose-5-phosphate 3-epimerase (RB5PE), EC 5.1.3.22, 5.-.-.-
   L-Ribulose 5-phosphate <-> L-Xylulose 5-phosphate  (cytosol)
   Genes: 1169271.3.1978_38.peg

3. UDPglucoseNAD+ oxidoreductase (UDPGDr), EC 1.1.1.22
   H2O + 2 NAD+ + UDPglucose <-> 3 H+ + 2 NADH + UDP-D-glucuronate  (cytosol)